A KEGG organism pathway
Organism: Mycobacterium sp. djl-10 (Prokaryotes > Bacteria > Actinomycetota > Mycobacterium)
Genes are placed on KEGG's reference pathway by orthology. The organism may not use every step.
Only part of this genome's gene assignments is listed here.

## Genes
- BCA37_06090: chaperonin GroL [K04077; EC 5.6.1.7]
- BCA37_08395: chaperonin GroL [K04077; EC 5.6.1.7]

Name of this pathway: RNA degradation - Mycobacterium sp. djl-10
KEGG pathway myj03018
Class: Genetic Information Processing > Folding, sorting and degradation

The correct processing, quality control and turnover of cellular RNA molecules are critical to many aspects in the expression of genetic information. In eukaryotes, two major pathways of mRNA decay exist and both pathways are initiated by poly(A) shortening of the mRNA. In the 5' to 3' pathway, this is followed by decapping which then permits the 5' to 3' exonucleolytic degradation of transcripts. In the 3' to 5' pathway, the exosome, a large multisubunit complex, plays a key role. The exosome exists in archaeal cells, too. In bacteria, endoribonuclease E, a key enzyme involved in RNA decay and processing, organizes a protein complex called degradosome. RNase E or R interacts with the phosphate-dependent exoribonuclease polynucleotide phosphorylase, DEAD-box helicases, and additional factors in the RNA-degrading complex.
